One subsystem of AGORA2 Escherichia coli O55 H7 str CB9615, a genome-scale metabolic model of Escherichia coli O55 H7 str CB9615, version 2.01: 15 reactions and 17 genes.

reaction | equation | compartment | EC | gene rule | PMID
5aizc decarboxylase | 5-amino-1-(5-phospho-D-ribosyl)imidazole-4-carboxylate + H+ => 5-amino-1-(5-phospho-D-ribosyl)imidazole + CO2 | cytosol | 4.1.1.21 | (G2583_RS03225 and G2583_RS03220) or G2583_RS03220 or G2583_RS03225 | -
Adenosine Deaminase | Adenosine + H2O + H+ => Inosine + Ammonium | cytosol | 3.5.4.4 | G2583_RS10305 | -
Purine-Nucleoside Phosphorylase (Inosine) | Inosine + phosphate <=> Hypoxanthine + alpha-D-Ribose 1-phosphate | cytosol | 2.4.2.1, 2.4.2.15 | G2583_RS27060 | -
Purine-Nucleoside Phosphorylase (Deoxyinosine) | Deoxyinosine + phosphate <=> 2-Deoxy-D-ribose 1-phosphate + Hypoxanthine | cytosol | 2.4.2.1, 2.4.2.4 | G2583_RS27060 | -
Purine-Nucleoside Phosphorylase (Deoxyadenosine) | 2-deoxyadenosine + phosphate <=> 2-Deoxy-D-ribose 1-phosphate + Adenine | cytosol | 2.4.2.1 | G2583_RS27060 | -
Purine-Nucleoside Phosphorylase (Deoxyguanosine) | Deoxyguanosine + phosphate <=> 2-Deoxy-D-ribose 1-phosphate + Guanine | cytosol | 2.4.2.1, 2.4.2.4 | G2583_RS27060 | -
Guanine Deaminase | Guanine + H2O + H+ => Ammonium + Xanthine | cytosol | 3.5.4.3 | G2583_RS27555 or G2583_RS18180 | -
Xanthine phosphoribosyltransferase, reversible | Diphosphate + Xanthosine 5-phosphate <=> 5-Phospho-alpha-D-ribose 1-diphosphate + Xanthine | cytosol | 2.4.2.22, 2.4.2.8 | G2583_RS00655 or G2583_RS01390 | -
Xanthine:NAD+ Oxidoreductase | H2O + NAD+ + Xanthine => H+ + NADH + Urate | cytosol | 1.17.1.4 | G2583_RS01905 or (G2583_RS18105 and G2583_RS18100 and G2583_RS18095) | -
Purine-Nucleoside Phosphorylase (Guanosine) | Guanosine + phosphate <=> Guanine + alpha-D-Ribose 1-phosphate | cytosol | 2.4.2.1, 2.4.2.15 | G2583_RS27060 | -
adenosine hydrolase | Adenosine + H2O => Adenine + D-ribose | cytosol | 3.2.2.8 | G2583_RS13905 or G2583_RS00155 | -
allantoinase | Allantoin + H2O => allantoate + H+ | cytosol | 3.5.2.5 | G2583_RS03170 | -
5-Nucleotidase (IMP) | H2O + IMP => Inosine + phosphate | cytosol | 3.1.3.5, 3.1.3.99 | G2583_RS02985 | -
ureidoglycolate dehydrogenase | NAD+ + (-)-Ureidoglycolate => H+ + NADH + Oxalureate | cytosol | 1.1.1.154 | G2583_RS03195 | -
(S)-urdglyc[c]:nad[c]P+ oxidoreductase | NADP+ + (-)-Ureidoglycolate <=> H+ + NADPH + Oxalureate | cytosol | 1.1.1.154 | G2583_RS03195 | -

Subsystem: Purine catabolism